Organism: Mus musculus
Category: Metabolic

Summary:
A triglyceride (TG, triacylglycerol, TAG, or triacylglyceride) is an ester derived from glycerol and three fatty acids. Triglycerides are the main constituents of body fat in humans and other animals, as well as vegetable fat. They are also present in the blood to enable the bidirectional transference of adipose fat and blood glucose from the liver, and are a major component of human skin oils (Wikipedia). De novo biosynthesis of triglycerides is also known as the phosphatidic acid pathway, and it is mainly associated with the liver and adipose tissue. All membrane-localized enzymes are coloured dark green in the image. First, dihydroxyacetone phosphate (or glycerone phosphate) from glycolysis is used by the cytosolic enzyme glycerol-3-phosphate dehydrogenase [NAD(+)] to synthesize sn-glycerol 3-phosphate. Second, the mitochondrial outer membrane enzyme glycerol-3-phosphate acyltransferase esterifies an acyl-group to the sn-1 position of sn-glycerol 3-phosphate to form 1-acyl-sn-glycerol 3-phosphate (lysophosphatidic acid or LPA). The next three steps are localized to the endoplasmic reticulum membrane. The enzyme 1-acyl-sn-glycerol-3-phosphate acyltransferase converts LPA into phosphatidic acid (1,2-diacyl-sn-glycerol 3-phosphate) by esterifying an acyl-group to the sn-2 position of the glycerol backbone. Next, magnesium-dependent phosphatidate phosphatase catalyzes the conversion of phosphatidic acid into diacylglycerol. Last, the enzyme diacylglycerol O-acyltransferase synthesizes triacylglycerol from diacylglycerol and a fatty acyl-CoA.

Reactions:
1. NADH + Dihydroxyacetone phosphate + Hydrogen Ion => NAD + Glycerol 3-phosphate; catalysed by Glycerol-3-phosphate dehydrogenase [NAD(+)], cytoplasmic (Gpd1)
2. Linoleoyl-CoA + Glycerol 3-phosphate => Coenzyme A + LPA(18:2(9Z,12Z)/0:0); catalysed by Glycerol-3-phosphate acyltransferase 1, mitochondrial (Gpam)
3. Transport: LPA(18:2(9Z,12Z)/0:0) [Mitochondrial Outer Membrane] => LPA(18:2(9Z,12Z)/0:0) [Endoplasmic Reticulum Membrane]
4. Linoleoyl-CoA + LPA(18:2(9Z,12Z)/0:0) => Coenzyme A + PA(18:2(9Z,12Z)/18:2(9Z,12Z)); catalysed by 1-acyl-sn-glycerol-3-phosphate acyltransferase beta (Agpat2)
5. Water + PA(18:2(9Z,12Z)/18:2(9Z,12Z)) => DG(18:2(9Z,12Z)/18:2(9Z,12Z)/0:0) + Phosphate; catalysed by Phosphatidate phosphatase LPIN1 (Lpin1)
6. DG(18:2(9Z,12Z)/18:2(9Z,12Z)/0:0) + Dihomo-gamma-Linolenoyl-CoA => Coenzyme A + TG(18:2(9Z,12Z)/18:2(9Z,12Z)/20:3(8Z,11Z,14Z))[iso3]; catalysed by Diacylglycerol O-acyltransferase 1 (Dgat1)

Linked pathways:
Glycolysis via Dihydroxyacetone phosphate

Proteins:
Diacylglycerol O-acyltransferase 1 (Dgat1, Q9Z2A7); Glycerol-3-phosphate acyltransferase 1, mitochondrial (Gpam, Q61586); Phosphatidate phosphatase LPIN1 (Lpin1, Q91ZP3); 1-acyl-sn-glycerol-3-phosphate acyltransferase beta (Agpat2, Q8K3K7); Glycerol-3-phosphate dehydrogenase [NAD(+)], cytoplasmic (Gpd1, P13707)

Metabolites:
Coenzyme A; DG(18:2(9Z,12Z)/18:2(9Z,12Z)/0:0); Dihomo-gamma-Linolenoyl-CoA; Dihydroxyacetone phosphate; Glycerol 3-phosphate; Hydrogen Ion; LPA(18:2(9Z,12Z)/0:0); Linoleoyl-CoA; NAD; NADH; PA(18:2(9Z,12Z)/18:2(9Z,12Z)); Phosphate; TG(18:2(9Z,12Z)/18:2(9Z,12Z)/20:3(8Z,11Z,14Z))[iso3]; Water

Pathway: De Novo Triacylglycerol Biosynthesis TG(18:2(9Z,12Z)/18:2(9Z,12Z)/20:3(8Z,11Z,14Z)) (SMP0066634, PW067644)